Aminosugar metabolism in Homo sapiens
Subsystem of ASYN (opencobra/COBRA.papers), a genome-scale metabolic model of Homo sapiens. It holds 20 reactions and 17 genes.

1. N-Acetylgalactosamine Kinase (ITP)
   N-Acetyl-D-Galactosamine + Iinosine-5'-Triphosphate -> Proton + N-Acetyl-D-Galactosamine 1-Phosphate + Inosine-5'-Diphosphate  (cytosol)

2. UDP-N-Acetylgalactosamine Diphosphorylase, EC 2.7.7.83
   Proton + N-Acetyl-D-Galactosamine 1-Phosphate + Uridine-5'-TrIphosphate -> Diphosphate + Uridine-5'-Diphosphate-N-Acetyl-D-Galactosamine  (cytosol)

3. N-Acetylglucosamine Kinase, EC 2.7.1.59
   Adenosine Triphosphate + N-Acetyl-D-Glucosamine -> Proton + Adenosine Diphosphate + N-Acetyl-D-Glucosamine 6-Phosphate  (cytosol)
   Genes: NAGK
   Evidence: PMID 10824116

4. Phosphoacetylglucosamine Mutase, EC 5.4.2.3
   N-Acetyl-D-Glucosamine 6-Phosphate <-> N-Acetyl-D-Glucosamine 1-Phosphate  (cytosol)
   Genes: PGM3
   Evidence: PMID 11004509

5. UDP-N-Acetylglucosamine Diphosphorylase, EC 2.7.7.23
   Proton + N-Acetyl-D-Glucosamine 1-Phosphate + Uridine-5'-TrIphosphate -> Diphosphate + Uridine-5'-Diphosphate-N-Acetyl-Alpha-D-Glucosamine  (cytosol)
   Genes: UAP1 or UAP1L1
   Evidence: PMID 9603950

6. UDP-N-Acetyl-D-Glucosamine 2-Epimerase (Hydrolysis), EC 5.1.3.14
   Water + Uridine-5'-Diphosphate-N-Acetyl-Alpha-D-Glucosamine -> Proton + Uridine Diphosphate + N-Acetyl-D-Mannosamine  (cytosol)
   Genes: GNE
   Evidence: PMID 10330343, 10431835

7. N-Acetylneuraminate Lyase (Reversible), EC 4.1.3.3
   N-Acetylneuraminate <-> Pyruvate + N-Acetyl-D-Mannosamine  (cytosol)

8. N-Acetyl-D-Mannosamine Kinase, EC 2.7.1.60
   Adenosine Triphosphate + N-Acetyl-D-Mannosamine -> Proton + Adenosine Diphosphate + N-Acetyl-D-Mannosamine 6-Phosphate  (cytosol)
   Genes: GNE or NAGK
   Evidence: PMID 10330343, 10431835, 11308027
   Note: JLR - Kegg R02705

9. N-Acetylneuraminate 9-Phosphate Pyruvate-Lyase (Pyruvate-Phosphorylating), EC 2.5.1.56
   Water + N-Acetyl-D-Mannosamine 6-Phosphate + Phosphoenolpyruvate -> Orthophosphate + N-Acetylneuraminate 9-Phosphate  (cytosol)
   Genes: NANS
   Evidence: PMID 10749855
   Note: EC-2.5.1.56 NCD

10. N-Acetylneuraminate 9-Phosphate Phosphohydrolase, EC 3.1.3.29
   Water + N-Acetylneuraminate 9-Phosphate -> Orthophosphate + N-Acetylneuraminate  (cytosol)
   Genes: NANP or ACP5 or ACP6

11. CMP Sialic Acid Synthase, EC 2.7.7.43
   N-Acetylneuraminate + Cytidine-5'-Triphosphate -> Diphosphate + Cytidine-5'-Monophosphate-N-Acetyl-Beta-Neuraminate  (cytosol)
   Genes: CMAS
   Evidence: PMID 9689047

12. N-Acetylglucosamine 2-Epimerase, EC 5.1.3.8
   N-Acetyl-D-Glucosamine <-> N-Acetyl-D-Mannosamine  (cytosol)
   Genes: RENBP
   Evidence: PMID 12499362

13. N-Acetylglucosamine-6-Phosphate Deacetylase, EC 3.5.1.25
   Water + N-Acetyl-D-Glucosamine 6-Phosphate -> D-Glucosamine-6-Phosphate + Acetate  (cytosol)
   Genes: AMDHD2
   Note: acetylglucosamine phosphate deacetylase; acetylaminodeoxyglucosephosphate acetylhydrolase; 2-acetamido-2-deoxy-D-glucose-6-phosphate amidohydrolase

14. N-Acetylglucosamine-6-Phosphate Synthase, EC 2.3.1.4
   Acetyl Coenzyme A + D-Glucosamine-6-Phosphate -> Proton + Coenzyme A + N-Acetyl-D-Glucosamine 6-Phosphate  (cytosol)
   Genes: GNPNAT1

15. Glucosamine-6-Phosphate Deaminase, EC 3.5.99.6
   Water + D-Glucosamine-6-Phosphate -> Ammonium + D-Fructose 6-Phosphate  (cytosol)
   Genes: GNPDA2 or GNPDA1
   Evidence: PMID 9714720
   Note: Previously EC 5.3.1.10

16. Glutamine-Fructose-6-Phosphate Transaminase, EC 2.6.1.16
   L-Glutamine + D-Fructose 6-Phosphate -> L-Glutamate + D-Glucosamine-6-Phosphate  (cytosol)
   Genes: GFPT1 or GFPT2
   Evidence: PMID 10198162, 11842094, 1460020

17. N-Acetylneuraminate 9-Phosphate Pyruvate-Lyase (Pyruvate-Phosphorylating), EC 2.5.1.56
   Water + Phosphoenolpyruvate + D-Mannose 6-Phosphate -> Orthophosphate + 2-Keto-3-Deoxy-D-Glycero-D-Galactononic Acid 9-Phosphate  (cytosol)
   Genes: NANS
   Evidence: PMID 10749855
   Note: EC-2.5.1.56 NCD

18. 2-Keto-3Deoxy-D-Glycero-D-Galactononic Acid Phosphohydrolase
   Water + 2-Keto-3-Deoxy-D-Glycero-D-Galactononic Acid 9-Phosphate -> Orthophosphate + 2-Keto-3-Deoxy-D-Glycero-D-Galactononic Acid  (cytosol)

19. CMP Sialic Acid Synthase, Nuclear, EC 2.7.7.43
   N-Acetylneuraminate + Cytidine-5'-Triphosphate -> Cytidine-5'-Monophosphate-N-Acetyl-Beta-Neuraminate + Diphosphate  (nucleus)
   Genes: CMAS
   Evidence: PMID 9689047

20. UDP-N-Acetyl-D-Glucosamine 2-Epimerase, EC 5.1.3.14
   Water + Uridine-5'-Diphosphate-N-Acetyl-Alpha-D-Glucosamine -> Proton + Uridine Diphosphate + N-Acetyl-D-Mannosamine  (endoplasmic reticulum)
   Genes: GNE
   Evidence: PMID 10431835, 15748884, 3740419, 4337336, 5063602, 5417402, 9305887, 9305888